Pathway: Metabolic pathways - Amycolatopsis sp. DSM 110486 (part 2 of 5)
KEGG pathway amyd01100
Organism: Amycolatopsis sp. DSM 110486 (Prokaryotes > Bacteria > Actinomycetota > Amycolatopsis)
Derived from the reference map by orthology, which does not show that the pathway is active here.
Only part of this genome's gene assignments is listed here.

[Ornithine-ammonia cycle (module M00978, complete in this genome)]
6. L-Arginine <=> CO2 + Ammonia. Reaction R13308.

[Serine biosynthesis, glycerate-3P => serine (module M00020, complete in this genome)]
1. 3-Phospho-D-glycerate <=> 3-Phosphonooxypyruvate. 3-Phospho-D-glycerate + NAD+ <=> 3-Phosphonooxypyruvate + NADH + H+ (R01513, EC 1.1.1.95). Catalysed by D-3-phosphoglycerate dehydrogenase / 2-oxoglutarate reductase: serA (K1T34_27130).
2. 3-Phosphonooxypyruvate <=> O-Phospho-L-serine. O-Phospho-L-serine + 2-Oxoglutarate <=> 3-Phosphonooxypyruvate + L-Glutamate (R04173, EC 2.6.1.52). Catalysed by phosphoserine aminotransferase: serC (K1T34_13365).
3. O-Phospho-L-serine <=> L-Serine. O-Phospho-L-serine + H2O <=> L-Serine + Orthophosphate (R00582, EC 3.1.3.3). Catalysed by phosphoserine phosphatase: serB (K1T34_08715).

[C10-C20 isoprenoid biosynthesis, bacteria (module M00364, complete in this genome)]
1. Dimethylallyl diphosphate + Isopentenyl diphosphate <=> Geranyl diphosphate. Dimethylallyl diphosphate + Isopentenyl diphosphate <=> Diphosphate + Geranyl diphosphate (R01658, EC 2.5.1.1). Catalysed by geranylgeranyl diphosphate synthase, type I: K1T34_36175.
2. Geranyl diphosphate + Isopentenyl diphosphate <=> trans,trans-Farnesyl diphosphate. Geranyl diphosphate + Isopentenyl diphosphate <=> Diphosphate + trans,trans-Farnesyl diphosphate (R02003, EC 2.5.1.10). Catalysed by geranylgeranyl diphosphate synthase, type I: K1T34_36175.
3. trans,trans-Farnesyl diphosphate + Isopentenyl diphosphate <=> Geranylgeranyl diphosphate. trans,trans-Farnesyl diphosphate + Isopentenyl diphosphate <=> Diphosphate + Geranylgeranyl diphosphate (R02061, EC 2.5.1.29). Catalysed by geranylgeranyl diphosphate synthase, type I: K1T34_36175.

[Pentose phosphate pathway, non-oxidative phase, fructose-6P => ribose-5P (module M00007, complete in this genome)]
1. D-Fructose 6-phosphate + D-Glyceraldehyde 3-phosphate <=> D-Erythrose 4-phosphate + D-Xylulose 5-phosphate. Reaction R01067.
2. D-Erythrose 4-phosphate + D-Fructose 6-phosphate <=> Sedoheptulose 7-phosphate + D-Glyceraldehyde 3-phosphate. Sedoheptulose 7-phosphate + D-Glyceraldehyde 3-phosphate <=> D-Erythrose 4-phosphate + D-Fructose 6-phosphate (R08575, EC 2.2.1.2). Catalysed by transaldolase: tal (K1T34_01240), tal (K1T34_33245), tal (K1T34_41755), tal (K1T34_42255).
3. Sedoheptulose 7-phosphate + D-Glyceraldehyde 3-phosphate <=> D-Ribose 5-phosphate + D-Xylulose 5-phosphate. Reaction R01641.
4. D-Xylulose 5-phosphate <=> D-Ribulose 5-phosphate. D-Ribulose 5-phosphate <=> D-Xylulose 5-phosphate (R01529, EC 5.1.3.1). Catalysed by ribulose-phosphate 3-epimerase: rpe (K1T34_19710), rpe (K1T34_32075).
5. D-Ribulose 5-phosphate <=> D-Ribose 5-phosphate. D-Ribose 5-phosphate <=> D-Ribulose 5-phosphate (R01056, EC 5.3.1.6). Catalysed by ribose 5-phosphate isomerase B: K1T34_04275.

[Coenzyme A biosynthesis, pantothenate => CoA (module M00120, complete in this genome)]
1. Pantothenate <=> D-4'-Phosphopantothenate. ATP + Pantothenate <=> ADP + D-4'-Phosphopantothenate (R03018, EC 2.7.1.33). Catalysed by type I pantothenate kinase: coaA (K1T34_18965).
2. D-4'-Phosphopantothenate <=> (R)-4'-Phosphopantothenoyl-L-cysteine. Reaction R04230 or R04231.
3. (R)-4'-Phosphopantothenoyl-L-cysteine <=> Pantetheine 4'-phosphate. Reaction R03269.
4. Pantetheine 4'-phosphate <=> Dephospho-CoA. ATP + Pantetheine 4'-phosphate <=> Diphosphate + Dephospho-CoA (R03035, EC 2.7.7.3). Catalysed by pantetheine-phosphate adenylyltransferase: coaD (K1T34_27430).
5. Dephospho-CoA <=> CoA. ATP + Dephospho-CoA <=> ADP + CoA (R00130, EC 2.7.1.24). Catalysed by dephospho-CoA kinase: coaE (K1T34_51475).

[Purine degradation, xanthine => urea (module M00546, complete in this genome)]
1. Xanthine <=> Urate. Reaction R02103 or R02107.
2. Urate <=> 5-Hydroxyisourate. Urate + Oxygen + H2O <=> 5-Hydroxyisourate + Hydrogen peroxide (R02106, EC 1.7.3.3). Catalysed by urate oxidase: pucL (K1T34_07965), pucL (K1T34_28100).
3. 5-Hydroxyisourate <=> 5-Hydroxy-2-oxo-4-ureido-2,5-dihydro-1H-imidazole-5-carboxylate. 5-Hydroxyisourate + H2O <=> 5-Hydroxy-2-oxo-4-ureido-2,5-dihydro-1H-imidazole-5-carboxylate (R06601, EC 3.5.2.17). Catalysed by 5-hydroxyisourate hydrolase: uraH (K1T34_28105).
4. 5-Hydroxy-2-oxo-4-ureido-2,5-dihydro-1H-imidazole-5-carboxylate <=> (S)-Allantoin. Reaction R06604.
5. (S)-Allantoin <=> Allantoate. Reaction R02425.
6. Allantoate <=> Urea. Allantoate + H2O <=> (S)-Ureidoglycolate + Urea (R02422, EC 3.5.3.4). Catalysed by allantoicase: alc (K1T34_28125).

[Adenine ribonucleotide biosynthesis, IMP => ADP,ATP (module M00049, complete in this genome)]
1. IMP <=> N6-(1,2-Dicarboxyethyl)-AMP. Reaction R01135.
2. N6-(1,2-Dicarboxyethyl)-AMP <=> AMP. N6-(1,2-Dicarboxyethyl)-AMP <=> Fumarate + AMP (R01083, EC 4.3.2.2). Catalysed by adenylosuccinate lyase: purB.
3. AMP => ADP. Reaction R00127 or R00333.
4. ADP <=> ATP. ATP + NDP <=> ADP + Nucleoside triphosphate (R00331, EC 2.7.4.6). Catalysed by nucleoside-diphosphate kinase: ndk.

[Tetrahydrofolate biosynthesis, GTP => THF (module M00126, partly present)]
1. GTP <=> Formamidopyrimidine nucleoside triphosphate. GTP + H2O <=> Formamidopyrimidine nucleoside triphosphate (R00428, EC 3.5.4.16). Catalysed by GTP cyclohydrolase IA: folE (K1T34_14655), folE (K1T34_30565).
2. Formamidopyrimidine nucleoside triphosphate <=> 2,5-Diaminopyrimidine nucleoside triphosphate. Formamidopyrimidine nucleoside triphosphate + H2O <=> 2,5-Diaminopyrimidine nucleoside triphosphate + Formate (R05046, EC 3.5.4.16). Catalysed by GTP cyclohydrolase IA: folE.
3. 2,5-Diaminopyrimidine nucleoside triphosphate <=> 2,5-Diamino-6-(5'-triphosphoryl-3',4'-trihydroxy-2'-oxopentyl)-amino-4-oxopyrimidine (R05048, EC 3.5.4.16). Catalysed by GTP cyclohydrolase IA: folE.
4. 2,5-Diamino-6-(5'-triphosphoryl-3',4'-trihydroxy-2'-oxopentyl)-amino-4-oxopyrimidine <=> 7,8-Dihydroneopterin 3'-triphosphate. 7,8-Dihydroneopterin 3'-triphosphate + H2O <=> 2,5-Diamino-6-(5'-triphosphoryl-3',4'-trihydroxy-2'-oxopentyl)-amino-4-oxopyrimidine (R04639, EC 3.5.4.16). Catalysed by GTP cyclohydrolase IA: folE.
5. 7,8-Dihydroneopterin 3'-triphosphate <=> Dihydroneopterin phosphate. Reaction R04638.
6. Dihydroneopterin phosphate <=> 7,8-Dihydroneopterin. Reaction R04621.
- Alternative to steps 5-6: 7,8-Dihydroneopterin 3'-triphosphate <=> 7,8-Dihydroneopterin. 7,8-Dihydroneopterin 3'-triphosphate + 3 H2O <=> 7,8-Dihydroneopterin + 3 Orthophosphate (R04620, EC 3.1.3.1). Catalysed by alkaline phosphatase: phoA (K1T34_32070); alkaline phosphatase D: K1T34_40330.
7. 7,8-Dihydroneopterin <=> 6-(Hydroxymethyl)-7,8-dihydropterin. 7,8-Dihydroneopterin <=> Glycolaldehyde + 6-(Hydroxymethyl)-7,8-dihydropterin (R03504, EC 4.1.2.25). Catalysed by 7,8-dihydroneopterin aldolase/epimerase/oxygenase: folB (K1T34_14645).
8. 6-(Hydroxymethyl)-7,8-dihydropterin <=> 6-Hydroxymethyl-7,8-dihydropterin diphosphate. ATP + 6-(Hydroxymethyl)-7,8-dihydropterin <=> AMP + 6-Hydroxymethyl-7,8-dihydropterin diphosphate (R03503, EC 2.7.6.3). Catalysed by 2-amino-4-hydroxy-6-hydroxymethyldihydropteridine diphosphokinase: folK (K1T34_14640).
9. From the product of step 7: 6-(Hydroxymethyl)-7,8-dihydropterin <=> Dihydropteroate. 6-(Hydroxymethyl)-7,8-dihydropterin + 4-Aminobenzoate <=> Dihydropteroate + H2O (R03066, EC 2.5.1.15). Catalysed by dihydropteroate synthase: folP (K1T34_14650), folP (K1T34_48040).
10. From the product of step 8: 6-Hydroxymethyl-7,8-dihydropterin diphosphate <=> Dihydropteroate. 6-Hydroxymethyl-7,8-dihydropterin diphosphate + 4-Aminobenzoate <=> Diphosphate + Dihydropteroate (R03067, EC 2.5.1.15). Catalysed by dihydropteroate synthase: folP.
11. Dihydropteroate <=> Dihydrofolate. Reaction R02237.
12. Dihydrofolate <=> Tetrahydrofolate. Reaction R00936 or R00939.

[Trehalose biosynthesis, D-glucose-1P => trehalose (module M00565, partly present)]
1. D-Glucose 1-phosphate <=> ADP-glucose. ATP + D-Glucose 1-phosphate <=> Diphosphate + ADP-glucose (R00948, EC 2.7.7.27). Catalysed by glucose-1-phosphate adenylyltransferase: glgC (K1T34_34910).
2. ADP-glucose <=> Amylose. Reaction R02421.
3. Amylose <=> Starch (R02110, EC 2.4.1.18). Catalysed by 1,4-alpha-glucan branching enzyme: glgB (K1T34_50355).
4. Starch <=> Maltodextrin. Starch + n H2O <=> (n+1) Maltodextrin (R11261, EC 3.2.1.68). Catalysed by isoamylase: glgX (K1T34_50385), glgX (K1T34_50400).
5. Maltodextrin <=> 1-alpha-D-[(1->4)-alpha-D-Glucosyl](n-1)-alpha-D-glucopyranoside (R01824, EC 5.4.99.15). Catalysed by (1->4)-alpha-D-glucan 1-alpha-D-glucosylmutase: treY (K1T34_50395).
6. 1-alpha-D-[(1->4)-alpha-D-Glucosyl](n-1)-alpha-D-glucopyranoside <=> alpha,alpha-Trehalose. 1-alpha-D-[(1->4)-alpha-D-Glucosyl](n-1)-alpha-D-glucopyranoside + H2O <=> alpha,alpha-Trehalose + Maltodextrin (R11256, EC 3.2.1.141). Catalysed by maltooligosyltrehalose trehalohydrolase: treZ (K1T34_50390).

[Siroheme biosynthesis, glutamyl-tRNA => siroheme (module M00846, partly present)]
1. L-Glutamyl-tRNA(Glu) <=> (S)-4-Amino-5-oxopentanoate. Reaction R04109.
2. (S)-4-Amino-5-oxopentanoate <=> 5-Aminolevulinate. Reaction R02272.
3. 5-Aminolevulinate <=> Porphobilinogen. 2 5-Aminolevulinate <=> Porphobilinogen + 2 H2O (R00036, EC 4.2.1.24). Catalysed by porphobilinogen synthase: hemB (K1T34_21115).
4. Porphobilinogen <=> Hydroxymethylbilane. 4 Porphobilinogen + H2O <=> Hydroxymethylbilane + 4 Ammonia (R00084, EC 2.5.1.61). Catalysed by hydroxymethylbilane synthase: hemC (K1T34_21105).
5. Hydroxymethylbilane <=> Uroporphyrinogen III. Reaction R03165.
6. Uroporphyrinogen III <=> Precorrin 2. 2 S-Adenosyl-L-methionine + Uroporphyrinogen III <=> 2 S-Adenosyl-L-homocysteine + Precorrin 2 (R03194, EC 2.1.1.107). Catalysed by uroporphyrin-III C-methyltransferase / precorrin-2 dehydrogenase / sirohydrochlorin ferrochelatase: cobA (K1T34_45720).
7. Precorrin 2 <=> Sirohydrochlorin. Precorrin 2 + NAD+ <=> Sirohydrochlorin + NADH + H+ (R03947, EC 1.3.1.76). Catalysed by uroporphyrin-III C-methyltransferase / precorrin-2 dehydrogenase / sirohydrochlorin ferrochelatase: cobA.
8. Sirohydrochlorin <=> Siroheme. Siroheme + 2 H+ <=> Fe2+ + Sirohydrochlorin (R02864, EC 4.99.1.4). Catalysed by uroporphyrin-III C-methyltransferase / precorrin-2 dehydrogenase / sirohydrochlorin ferrochelatase: cobA.

[Deoxyribonucleotide biosynthesis, ADP/GDP/CDP/UDP => dATP/dGTP/dCTP/dUTP (module M00053, partly present)]
1. ADP <=> dADP. Reaction R02017.
2. dADP <=> dATP. ATP + dADP <=> ADP + dATP (R01137, EC 2.7.4.6). Catalysed by nucleoside-diphosphate kinase: ndk.
3. New starting compound: GDP <=> dGDP. Reaction R02019.
4. dGDP <=> dGTP. ATP + dGDP <=> ADP + dGTP (R01857, EC 2.7.4.6). Catalysed by nucleoside-diphosphate kinase: ndk.
5. New starting compound: CDP <=> dCDP. Reaction R02024.
6. dCDP <=> dCTP. ATP + dCDP <=> ADP + dCTP (R02326, EC 2.7.4.6). Catalysed by nucleoside-diphosphate kinase: ndk.
7. New starting compound: UDP <=> dUDP. Reaction R02018.
8. dUDP <=> dUTP. Reaction R02331 (ndk), as in step 2 of module M00938.

[NAD biosynthesis, aspartate => quinolinate => NAD (module M00115, partly present)]
1. L-Aspartate <=> Iminoaspartate. Reaction R00481 or R07410 or R07407.
2. Iminoaspartate <=> Quinolinate. Quinolinate + 2 H2O + Orthophosphate <=> Iminoaspartate + Glycerone phosphate (R04292, EC 2.5.1.72). Catalysed by quinolinate synthase: nadA (K1T34_29180).
3. Quinolinate <=> Nicotinate D-ribonucleotide. Nicotinate D-ribonucleotide + Diphosphate + CO2 <=> Quinolinate + 5-Phospho-alpha-D-ribose 1-diphosphate (R03348, EC 2.4.2.19). Catalysed by nicotinate-nucleotide pyrophosphorylase (carboxylating): nadC (K1T34_29190).
4. Nicotinate D-ribonucleotide <=> Deamino-NAD+. ATP + Nicotinate D-ribonucleotide <=> Diphosphate + Deamino-NAD+ (R03005, EC 2.7.7.18). Catalysed by nicotinate-nucleotide adenylyltransferase: nadD (K1T34_03530).
5. Deamino-NAD+ <=> NAD+. ATP + Deamino-NAD+ + Ammonia <=> AMP + Diphosphate + NAD+ (R00189, EC 6.3.1.5). Catalysed by NAD+ synthase: nadE (K1T34_42830).

[Heme biosynthesis, animals and fungi, glycine => heme (module M00868, partly present)]
1. Glycine <=> 5-Aminolevulinate. Reaction R00830.
2. 5-Aminolevulinate <=> Porphobilinogen. Reaction R00036 (hemB), as in step 3 of module M00846.
3. Porphobilinogen <=> Hydroxymethylbilane. Reaction R00084 (hemC), as in step 4 of module M00846.
4. Hydroxymethylbilane <=> Uroporphyrinogen III. Reaction R03165.
5. Uroporphyrinogen III <=> Coproporphyrinogen III. Uroporphyrinogen III <=> Coproporphyrinogen III + 4 CO2 (R03197, EC 4.1.1.37). Catalysed by uroporphyrinogen decarboxylase: hemE (K1T34_31415).
6. Coproporphyrinogen III <=> Protoporphyrinogen IX. Reaction R03220.
7. Protoporphyrinogen IX <=> Protoporphyrin. Protoporphyrinogen IX + 3 Oxygen <=> Protoporphyrin + 3 Hydrogen peroxide (R03222, EC 1.3.3.4). Catalysed by protoporphyrinogen/coproporphyrinogen III oxidase: hemG (K1T34_31420).
8. Protoporphyrin <=> Heme. Reaction R00310.

[Betaine degradation, bacteria, betaine => pyruvate (module M00975, partly present)]
1. Betaine <=> N,N-Dimethylglycine. Reaction R13016.
2. N,N-Dimethylglycine <=> Sarcosine. Reaction R01564 or R01565 or R13028.
3. Sarcosine <=> Glycine. Sarcosine + H2O + Oxygen <=> Glycine + Formaldehyde + Hydrogen peroxide (R00610, EC 1.5.3.1). Catalysed by sarcosine oxidase: solA (K1T34_10230); sarcosine oxidase, subunit gamma: K1T34_43905. Alternatively: Sarcosine + Tetrahydrofolate + Oxygen <=> Glycine + 5,10-Methylenetetrahydrofolate + Hydrogen peroxide (R12967, EC 1.5.3.24). Catalysed by sarcosine oxidase, subunit gamma: K1T34_43905.
4. Glycine <=> L-Serine. 5,10-Methylenetetrahydrofolate + Glycine + H2O <=> Tetrahydrofolate + L-Serine (R00945, EC 2.1.2.1). Catalysed by glycine hydroxymethyltransferase: K1T34_43885.
5. L-Serine <=> Pyruvate. L-Serine <=> Pyruvate + Ammonia (R00220, EC 4.3.1.19). Catalysed by threonine dehydratase: K1T34_15405, ilvA (K1T34_26875).

[Methionine degradation (module M00035, partly present)]
1. L-Methionine <=> S-Adenosyl-L-methionine. Orthophosphate + Diphosphate + S-Adenosyl-L-methionine <=> ATP + L-Methionine + H2O (R00177, EC 2.5.1.6). Catalysed by S-adenosylmethionine synthetase: metK (K1T34_32005).
2. S-Adenosyl-L-methionine <=> S-Adenosyl-L-homocysteine. S-Adenosyl-L-methionine + DNA cytosine <=> S-Adenosyl-L-homocysteine + 5-Methylcytosine in DNA (R04858, EC 2.1.1.37). Catalysed by DNA (cytosine-5)-methyltransferase 1: dcm (K1T34_17350).
3. S-Adenosyl-L-homocysteine <=> L-Homocysteine. S-Adenosyl-L-homocysteine + H2O <=> Adenosine + L-Homocysteine (R00192, EC 3.13.2.1). Catalysed by adenosylhomocysteinase: ahcY (K1T34_10270).
4. L-Serine + L-Homocysteine <=> L-Cystathionine. Reaction R01290.

[Pyrimidine ribonucleotide biosynthesis, UMP => UDP/UTP,CDP/CTP (module M00052, partly present)]
1. UMP <=> UDP. ATP + UMP <=> ADP + UDP (R00158, EC 2.7.4.22). Catalysed by uridylate kinase: pyrH (K1T34_28300).
2. UDP <=> UTP. ATP + UDP <=> ADP + UTP (R00156, EC 2.7.4.6). Catalysed by nucleoside-diphosphate kinase: ndk.
3. UTP <=> CTP. Reaction R00571 or R00573.
4. CTP <=> CDP. ATP + CDP <=> ADP + CTP (R00570, EC 2.7.4.6). Catalysed by nucleoside-diphosphate kinase: ndk.

[Catechol ortho-cleavage, catechol => 3-oxoadipate (module M00568, partly present)]
1. Catechol <=> cis,cis-Muconate. Catechol + Oxygen <=> cis,cis-Muconate (R00817, EC 1.13.11.1). Catalysed by catechol 1,2-dioxygenase: catA (K1T34_12695).
2. cis,cis-Muconate <=> (S)-5-Oxo-2,5-dihydrofuran-2-acetate. Reaction R06989.
3. (S)-5-Oxo-2,5-dihydrofuran-2-acetate <=> 2-Oxo-2,3-dihydrofuran-5-acetate (R06990, EC 5.3.3.4). Catalysed by muconolactone D-isomerase: catC (K1T34_12690).
4. 2-Oxo-2,3-dihydrofuran-5-acetate <=> 3-Oxoadipate. 2-Oxo-2,3-dihydrofuran-5-acetate + H2O <=> 3-Oxoadipate (R02991, EC 3.1.1.24). Catalysed by 3-oxoadipate enol-lactonase / 4-carboxymuconolactone decarboxylase: pcaD (K1T34_01060).

[Pantothenate biosynthesis, 2-oxoisovalerate/spermine => pantothenate (module M00913, partly present)]
1. 3-Methyl-2-oxobutanoic acid <=> 2-Dehydropantoate. 5,10-Methylenetetrahydrofolate + 3-Methyl-2-oxobutanoic acid + H2O <=> Tetrahydrofolate + 2-Dehydropantoate (R01226, EC 2.1.2.11). Catalysed by 3-methyl-2-oxobutanoate hydroxymethyltransferase: K1T34_02395.
2. 2-Dehydropantoate <=> (R)-Pantoate. Reaction R02472.
3. New starting compound: Spermine <=> 3-Aminopropanal. Reaction R09076.
4. 3-Aminopropanal <=> beta-Alanine. 3-Aminopropanal + NAD+ + H2O <=> beta-Alanine + NADH + H+ (R00904, EC 1.2.1.3). Catalysed by aldehyde dehydrogenase (NAD+): K1T34_16330, K1T34_22910, K1T34_25605, K1T34_38145.
5. (R)-Pantoate + beta-Alanine <=> Pantothenate. ATP + (R)-Pantoate + beta-Alanine <=> AMP + Diphosphate + Pantothenate (R02473, EC 6.3.2.1). Catalysed by pantoate--beta-alanine ligase: panC (K1T34_14610).

[Thiamine biosynthesis, archaea, AIR (+ NAD+) => TMP/TPP (module M00896, partly present)]
1. Glycine + NAD+ <=> ADP-5-ethyl-4-methylthiazole-2-carboxylate. Reaction R12026.
2. ADP-5-ethyl-4-methylthiazole-2-carboxylate <=> 2-(2-Carboxy-4-methylthiazol-5-yl)ethyl phosphate. Reaction R10711.
3. New starting compound: Aminoimidazole ribotide <=> 4-Amino-2-methyl-5-(phosphooxymethyl)pyrimidine. Aminoimidazole ribotide + S-Adenosyl-L-methionine <=> 4-Amino-2-methyl-5-(phosphooxymethyl)pyrimidine + 5'-Deoxyadenosine + L-Methionine + Formate + CO (R03472, EC 4.1.99.17). Catalysed by phosphomethylpyrimidine synthase: thiC (K1T34_13865).
4. 4-Amino-2-methyl-5-(phosphooxymethyl)pyrimidine <=> 4-Amino-5-hydroxymethyl-2-methylpyrimidine diphosphate. ATP + 4-Amino-2-methyl-5-(phosphooxymethyl)pyrimidine <=> ADP + 4-Amino-5-hydroxymethyl-2-methylpyrimidine diphosphate (R04509, EC 2.7.4.7). Catalysed by hydroxymethylpyrimidine/phosphomethylpyrimidine kinase: thiD (K1T34_13870), thiD (K1T34_13895).
5. 4-Amino-5-hydroxymethyl-2-methylpyrimidine diphosphate + 2-(2-Carboxy-4-methylthiazol-5-yl)ethyl phosphate <=> Thiamin monophosphate. 4-Amino-5-hydroxymethyl-2-methylpyrimidine diphosphate + 2-(2-Carboxy-4-methylthiazol-5-yl)ethyl phosphate <=> Thiamin monophosphate + Diphosphate + CO2 (R10712, EC 2.5.1.3). Catalysed by thiamine-phosphate pyrophosphorylase: thiE (K1T34_13930).
6. Thiamin monophosphate <=> Thiamin diphosphate. Reaction R00617.

[Thiamine salvage pathway, HMP/HET => TMP (module M00899, partly present)]
1. 5-(2-Hydroxyethyl)-4-methylthiazole <=> 4-Methyl-5-(2-phosphooxyethyl)thiazole. Reaction R04448.
2. New starting compound: 4-Amino-5-hydroxymethyl-2-methylpyrimidine <=> 4-Amino-2-methyl-5-(phosphooxymethyl)pyrimidine. ATP + 4-Amino-5-hydroxymethyl-2-methylpyrimidine <=> ADP + 4-Amino-2-methyl-5-(phosphooxymethyl)pyrimidine (R03471, EC 2.7.1.49). Catalysed by hydroxymethylpyrimidine/phosphomethylpyrimidine kinase: thiD.
3. 4-Amino-2-methyl-5-(phosphooxymethyl)pyrimidine <=> 4-Amino-5-hydroxymethyl-2-methylpyrimidine diphosphate. Reaction R04509 (thiD), as in step 4 of module M00896.
4. 4-Amino-5-hydroxymethyl-2-methylpyrimidine diphosphate + 4-Methyl-5-(2-phosphooxyethyl)thiazole <=> Thiamin monophosphate. 4-Amino-5-hydroxymethyl-2-methylpyrimidine diphosphate + 4-Methyl-5-(2-phosphooxyethyl)thiazole <=> Diphosphate + Thiamin monophosphate (R03223, EC 2.5.1.3). Catalysed by thiamine-phosphate pyrophosphorylase: thiE.

[Ergothioneine biosynthesis, bacteria, histidine => ergothioneine (module M01062, partly present)]
1. L-Glutamate + L-Cysteine <=> gamma-L-Glutamyl-L-cysteine. Reaction R00894.
2. New starting compound: L-Histidine <=> Hercynine. L-Histidine + 3 S-Adenosyl-L-methionine + H+ <=> Hercynine + 3 S-Adenosyl-L-homocysteine (R01169, EC 2.1.1.44). Catalysed by L-histidine Nalpha-methyltransferase: egtD (K1T34_45560).
3. gamma-L-Glutamyl-L-cysteine + Hercynine <=> gamma-L-Glutamyl-S-(hercyn-2-yl)-L-cysteine S-oxide. Hercynine + gamma-L-Glutamyl-L-cysteine + Oxygen <=> gamma-L-Glutamyl-S-(hercyn-2-yl)-L-cysteine S-oxide + H2O (R11013, EC 1.14.99.50). Catalysed by gamma-glutamyl hercynylcysteine S-oxide synthase: egtB (K1T34_45570).
4. gamma-L-Glutamyl-S-(hercyn-2-yl)-L-cysteine S-oxide <=> S-(Hercyn-2-yl)-L-cysteine S-oxide. gamma-L-Glutamyl-S-(hercyn-2-yl)-L-cysteine S-oxide + H2O <=> S-(Hercyn-2-yl)-L-cysteine S-oxide + L-Glutamate (R11021, EC 3.5.1.118). Catalysed by gamma-glutamyl hercynylcysteine S-oxide hydrolase: egtC (K1T34_45565).
5. S-(Hercyn-2-yl)-L-cysteine S-oxide <=> Ergothioneine. Reaction R11023.

[Guanine ribonucleotide biosynthesis, IMP => GDP,GTP (module M00050, partly present)]
1. IMP <=> Xanthosine 5'-phosphate. Reaction R01130.
2. Xanthosine 5'-phosphate <=> GMP. Reaction R01230 or R01231.
3. GMP <=> GDP. ATP + GMP <=> ADP + GDP (R00332, EC 2.7.4.8). Catalysed by guanylate kinase: gmk (K1T34_31990).
4. GDP <=> GTP. ATP + GDP <=> ADP + GTP (R00330, EC 2.7.4.6). Catalysed by nucleoside-diphosphate kinase: ndk.

[Zeaxanthin biosynthesis, lycopene => beta-carotene => zeaxanthin (module M01045, partly present)]
1. Lycopene <=> gamma-Carotene (R05341, EC 5.5.1.19). Catalysed by lycopene beta-cyclase: K1T34_33445.
2. gamma-Carotene <=> beta-Carotene (R03824, EC 5.5.1.19). Catalysed by lycopene beta-cyclase: K1T34_33445.
3. beta-Carotene => beta-Cryptoxanthin. Reaction R07558.
4. beta-Cryptoxanthin => Zeaxanthin. Reaction R07559.

[Further reactions]
- Acetoacetyl-[acp] <=> (3R)-3-Hydroxybutanoyl-[acyl-carrier protein]. (3R)-3-Hydroxybutanoyl-[acyl-carrier protein] + NADP+ <=> Acetoacetyl-[acp] + NADPH + H+ (R04533, EC 1.1.1.100). Catalysed by 3-oxoacyl-[acyl-carrier protein] reductase: K1T34_00405, K1T34_04260, K1T34_08140, K1T34_16315, K1T34_25555.
- 3-Oxohexanoyl-[acp] <=> (3R)-3-Hydroxyhexanoyl-[acyl-carrier protein]. (3R)-3-Hydroxyhexanoyl-[acyl-carrier protein] + NADP+ <=> 3-Oxohexanoyl-[acp] + NADPH + H+ (R04953, EC 1.1.1.100). Catalysed by 3-oxoacyl-[acyl-carrier protein] reductase: K1T34_00405, K1T34_04260, K1T34_08140, K1T34_16315, K1T34_25555.
- 3-Oxooctanoyl-[acp] <=> (3R)-3-Hydroxyoctanoyl-[acyl-carrier protein]. (3R)-3-Hydroxyoctanoyl-[acyl-carrier protein] + NADP+ <=> 3-Oxooctanoyl-[acp] + NADPH + H+ (R04536, EC 1.1.1.100). Catalysed by 3-oxoacyl-[acyl-carrier protein] reductase: K1T34_00405, K1T34_04260, K1T34_08140, K1T34_16315, K1T34_25555.
- 3-Oxodecanoyl-[acp] <=> (3R)-3-Hydroxydecanoyl-[acyl-carrier protein]. (3R)-3-Hydroxydecanoyl-[acyl-carrier protein] + NADP+ <=> 3-Oxodecanoyl-[acp] + NADPH (R04534, EC 1.1.1.100). Catalysed by 3-oxoacyl-[acyl-carrier protein] reductase: K1T34_00405, K1T34_04260, K1T34_08140, K1T34_16315, K1T34_25555.
- 3-Oxododecanoyl-[acp] <=> (3R)-3-Hydroxydodecanoyl-[acyl-carrier protein]. (3R)-3-Hydroxydodecanoyl-[acyl-carrier protein] + NADP+ <=> 3-Oxododecanoyl-[acp] + NADPH + H+ (R04964, EC 1.1.1.100). Catalysed by 3-oxoacyl-[acyl-carrier protein] reductase: K1T34_00405, K1T34_04260, K1T34_08140, K1T34_16315, K1T34_25555.
- 3-Oxotetradecanoyl-[acp] <=> (3R)-3-Hydroxytetradecanoyl-[acyl-carrier protein]. (3R)-3-Hydroxytetradecanoyl-[acyl-carrier protein] + NADP+ <=> 3-Oxotetradecanoyl-[acp] + NADPH + H+ (R04566, EC 1.1.1.100). Catalysed by 3-oxoacyl-[acyl-carrier protein] reductase: K1T34_00405, K1T34_04260, K1T34_08140, K1T34_16315, K1T34_25555.
- 3-Oxohexadecanoyl-[acp] <=> (3R)-3-Hydroxypalmitoyl-[acyl-carrier protein]. (3R)-3-Hydroxypalmitoyl-[acyl-carrier protein] + NADP+ <=> 3-Oxohexadecanoyl-[acp] + NADPH + H+ (R04543, EC 1.1.1.100). Catalysed by 3-oxoacyl-[acyl-carrier protein] reductase: K1T34_00405, K1T34_04260, K1T34_08140, K1T34_16315, K1T34_25555.
- (25R)-3alpha,7alpha,12alpha-Trihydroxy-5beta-cholestan-26-oyl-CoA <=> (25S)-3alpha,7alpha,12alpha-Trihydroxy-5beta-cholestan-26-oyl-CoA (R08734, EC 5.1.99.4). Catalysed by alpha-methylacyl-CoA racemase: K1T34_35230.
- (25R)-3alpha,7alpha-Dihydroxy-5beta-cholestanoyl-CoA <=> (25S)-3alpha,7alpha-Dihydroxy-5beta-cholestanoyl-CoA (R08739, EC 5.1.99.4). Catalysed by alpha-methylacyl-CoA racemase: K1T34_35230.
- Acetyl-CoA <=> Malonyl-CoA. ATP + Acetyl-CoA + HCO3- <=> ADP + Orthophosphate + Malonyl-CoA (R00742, EC 6.4.1.2). Catalysed by acetyl-CoA carboxylase biotin carboxyl carrier protein: K1T34_42440.
- 3-Oxopropanoate <=> 3-Hydroxypropanoate. 3-Hydroxypropanoate + NADP+ <=> 3-Oxopropanoate + NADPH + H+ (R09289, EC 1.1.1.-). Catalysed by 3-hydroxy acid dehydrogenase / malonic semialdehyde reductase: K1T34_04585.
- 3-Hydroxypropionyl-CoA <=> Propenoyl-CoA. 3-Hydroxypropionyl-CoA <=> Propenoyl-CoA + H2O (R03045, EC 4.2.1.17). Catalysed by enoyl-CoA hydratase: K1T34_26735, K1T34_36745.
- (S)-Methylmalonyl-CoA <=> (R)-Methylmalonyl-CoA. (R)-Methylmalonyl-CoA <=> (S)-Methylmalonyl-CoA (R02765, EC 5.1.99.1). Catalysed by methylmalonyl-CoA/ethylmalonyl-CoA epimerase: mce (K1T34_26595).
- Succinate <=> Fumarate. Quinone + Succinate <=> Hydroquinone + Fumarate (R02164, EC 1.3.5.1). Catalysed by succinate dehydrogenase iron-sulfur subunit: K1T34_29845; succinate dehydrogenase cytochrome b subunit: sdhC (K1T34_22765).
- Long-chain trans-2-enoyl-[acyl-carrier protein] => Long-chain acyl-[acyl-carrier protein]. Long-chain acyl-[acyl-carrier protein] + NAD+ <=> Long-chain trans-2-enoyl-[acyl-carrier protein] + NADH + H+ (R13261, EC 1.3.1.118). Catalysed by meromycolic acid enoyl-[acyl-carrier protein] reductase: fabI (K1T34_45465).
- Very-long-chain trans-2-enoyl-[acyl-carrier protein] => Very-long-chain acyl-[acyl-carrier protein]. Very-long-chain acyl-[acyl-carrier protein] + NAD+ <=> Very-long-chain trans-2-enoyl-[acyl-carrier protein] + NADH + H+ (R13265, EC 1.3.1.118). Catalysed by meromycolic acid enoyl-[acyl-carrier protein] reductase: fabI.
- Ultra-long-chain mono-unsaturated trans-2-enoyl-[acyl-carrier protein] <=> Ultra-long-chain mono-unsaturated acyl-[acyl-carrier protein]. Ultra-long-chain mono-unsaturated acyl-[acyl-carrier protein] + NAD+ <=> Ultra-long-chain mono-unsaturated trans-2-enoyl-[acyl-carrier protein] + NADH + H+ (R13269, EC 1.3.1.118). Catalysed by meromycolic acid enoyl-[acyl-carrier protein] reductase: fabI.
- Ultra-long-chain di-unsaturated trans-2-enoyl-[acyl-carrier protein] <=> Ultra-long-chain di-unsaturated acyl-[acyl-carrier protein]. Ultra-long-chain di-unsaturated acyl-[acyl-carrier protein] + NAD+ <=> Ultra-long-chain di-unsaturated trans-2-enoyl-[acyl-carrier protein] + NADH + H+ (R13273, EC 1.3.1.118). Catalysed by meromycolic acid enoyl-[acyl-carrier protein] reductase: fabI.
- gamma-Oxalocrotonate <=> 2-Hydroxy-2,4-pentadienoate. gamma-Oxalocrotonate <=> 2-Hydroxy-2,4-pentadienoate + CO2 (R02602, EC 4.1.1.77). Catalysed by 2-oxo-3-hexenedioate decarboxylase: K1T34_12625.
- 2-Hydroxy-2,4-pentadienoate <=> 4-Hydroxy-2-oxopentanoate. 2-Hydroxy-2,4-pentadienoate + H2O <=> 4-Hydroxy-2-oxopentanoate (R02601, EC 4.2.1.80). Catalysed by 2-keto-4-pentenoate hydratase: K1T34_11275, K1T34_14130, K1T34_43090.
- 4-Hydroxy-2-oxopentanoate <=> Pyruvate + Acetaldehyde. Acetaldehyde + Pyruvate <=> 4-Hydroxy-2-oxopentanoate (R00750, EC 4.1.3.39). Catalysed by 4-hydroxy 2-oxovalerate aldolase: dmpG (K1T34_11265), dmpG (K1T34_12620), dmpG (K1T34_45815).
- Acetaldehyde <=> Acetyl-CoA. Acetaldehyde + CoA + NAD+ <=> Acetyl-CoA + NADH + H+ (R00228, EC 1.2.1.10). Catalysed by acetaldehyde dehydrogenase: K1T34_45820.
